A KEGG organism pathway
Organism: Cereibacter sphaeroides ATCC 17029 (Prokaryotes > Bacteria > Alphaproteobacteria > Cereibacter) (part 2 of 3)
Derived from the reference map by orthology, which does not show that the pathway is active here.

Reaction sequence 19
Step 2: 4-Hydroxybenzoate + all-trans-Polyprenyl diphosphate <=> 4-Hydroxy-3-polyprenylbenzoate. all-trans-Polyprenyl diphosphate + 4-Hydroxybenzoate <=> 4-Hydroxy-3-polyprenylbenzoate + Diphosphate (R05000, EC 2.5.1.39). Catalysed by 4-hydroxybenzoate polyprenyltransferase: Rsph17029_2668.
Step 3: 4-Hydroxy-3-polyprenylbenzoate <=> 2-Polyprenylphenol. 2-Polyprenylphenol + CO2 <=> 4-Hydroxy-3-polyprenylbenzoate (R04985, EC 4.1.1.98). Catalysed by 4-hydroxy-3-polyprenylbenzoate decarboxylase: Rsph17029_2119; flavin prenyltransferase: Rsph17029_2120.
Step 4: 2-Polyprenylphenol <=> 2-Polyprenyl-6-hydroxyphenol. 2-Polyprenylphenol + Prephenate + Acceptor <=> 2-Polyprenyl-6-hydroxyphenol + Phenylpyruvate + CO2 + Reduced acceptor (R13439, EC 1.97.1.15). Catalysed by 2-(all-trans-polyprenyl)phenol 6-hydroxylase (prephenate) UbiU: Rsph17029_2117; 2-(all-trans-polyprenyl)phenol 6-hydroxylase (prephenate) UbiV: Rsph17029_2116.
Step 5: 2-Polyprenyl-6-hydroxyphenol <=> 2-Polyprenyl-6-methoxyphenol. 2-Polyprenyl-6-hydroxyphenol + S-Adenosyl-L-methionine <=> 2-Polyprenyl-6-methoxyphenol + S-Adenosyl-L-homocysteine (R08769, EC 2.1.1.222). Catalysed by 2-polyprenyl-6-hydroxyphenyl methylase / 3-demethylubiquinone-9 3-methyltransferase: Rsph17029_2837.
Step 6: 2-Polyprenyl-6-methoxyphenol <=> 2-Methoxy-6-all-trans-polyprenyl-1,4-benzoquinol. 2-Polyprenyl-6-methoxyphenol + Prephenate + Acceptor <=> 2-Methoxy-6-all-trans-polyprenyl-1,4-benzoquinol + Phenylpyruvate + CO2 + Reduced acceptor (R13440, EC 1.97.1.15). Catalysed by 2-(all-trans-polyprenyl)phenol 6-hydroxylase (prephenate) UbiU: Rsph17029_2117; 2-(all-trans-polyprenyl)phenol 6-hydroxylase (prephenate) UbiV: Rsph17029_2116.
Step 7: 2-Methoxy-6-all-trans-polyprenyl-1,4-benzoquinol <=> 5-Methoxy-2-methyl-3-(all-trans-polyprenyl)benzene-1,4-diol. S-Adenosyl-L-methionine + 2-Methoxy-6-all-trans-polyprenyl-1,4-benzoquinol <=> S-Adenosyl-L-homocysteine + 5-Methoxy-2-methyl-3-(all-trans-polyprenyl)benzene-1,4-diol (R09737, EC 2.1.1.201). Catalysed by demethylmenaquinone methyltransferase / 2-methoxy-6-polyprenyl-1,4-benzoquinol methylase: Rsph17029_0007.
Step 8: 5-Methoxy-2-methyl-3-(all-trans-polyprenyl)benzene-1,4-diol <=> 3-Demethylubiquinol. 5-Methoxy-2-methyl-3-(all-trans-polyprenyl)benzene-1,4-diol + Prephenate + Acceptor <=> 3-Demethylubiquinol + Phenylpyruvate + CO2 + Reduced acceptor (R13441, EC 1.97.1.15). Catalysed by 2-(all-trans-polyprenyl)phenol 6-hydroxylase (prephenate) UbiU: Rsph17029_2117; 2-(all-trans-polyprenyl)phenol 6-hydroxylase (prephenate) UbiV: Rsph17029_2116.
Step 9: 3-Demethylubiquinol <=> Ubiquinol. S-Adenosyl-L-methionine + 3-Demethylubiquinol <=> S-Adenosyl-L-homocysteine + Ubiquinol (R12657, EC 2.1.1.64). Catalysed by 2-polyprenyl-6-hydroxyphenyl methylase / 3-demethylubiquinone-9 3-methyltransferase: Rsph17029_2837.

Reaction sequence 20 (genes listed for only part of it)
Step 1: Acetyl-CoA + Oxaloacetate <=> Citrate. Citrate + CoA <=> Acetyl-CoA + H2O + Oxaloacetate (R00351, EC 2.3.3.1). Catalysed by citrate synthase: Rsph17029_0704.
Step 2: Citrate <=> cis-Aconitate. Citrate <=> cis-Aconitate + H2O (R01325, EC 4.2.1.3). Catalysed by aconitate hydratase: Rsph17029_0452.
Step 3: cis-Aconitate <=> Isocitrate. Isocitrate <=> cis-Aconitate + H2O (R01900, EC 4.2.1.3). Catalysed by aconitate hydratase: Rsph17029_0452.
Step 4: Isocitrate <=> Glyoxylate. Reaction R00479. No gene is listed for this step.
Step 5: Acetyl-CoA + Glyoxylate <=> (S)-Malate. (S)-Malate + CoA <=> Acetyl-CoA + H2O + Glyoxylate (R00472, EC 2.3.3.9). Catalysed by malate synthase: Rsph17029_0690.
Step 6: (S)-Malate <=> Oxaloacetate. (S)-Malate + NAD+ <=> Oxaloacetate + NADH + H+ (R00342, EC 1.1.1.37). Catalysed by malate dehydrogenase: Rsph17029_2628.

Reaction sequence 21 (genes listed for only part of it)
Step 1: L-Aspartate <=> 4-Phospho-L-aspartate. Reaction R00480 (Rsph17029_0498), as in step 1 of reaction sequence 18.
Step 2: 4-Phospho-L-aspartate <=> L-Aspartate 4-semialdehyde. Reaction R02291 (Rsph17029_0044), as in step 2 of reaction sequence 18.
Step 3: L-Aspartate 4-semialdehyde <=> L-Homoserine. L-Homoserine + NAD+ <=> L-Aspartate 4-semialdehyde + NADH + H+ (R01773, EC 1.1.1.3). Catalysed by homoserine dehydrogenase: Rsph17029_2057. Alternatively: L-Homoserine + NADP+ <=> L-Aspartate 4-semialdehyde + NADPH + H+ (R01775, EC 1.1.1.3). Catalysed by homoserine dehydrogenase: Rsph17029_2057.
Step 4: L-Homoserine <=> O-Phospho-L-homoserine. Reaction R01771. No gene is listed for this step.
Step 5: O-Phospho-L-homoserine <=> L-Threonine. O-Phospho-L-homoserine + H2O <=> L-Threonine + Orthophosphate (R01466, EC 4.2.3.1). Catalysed by threonine synthase: Rsph17029_0480.

Reaction sequence 22 (genes listed for only part of it)
Step 1: Ammonia <=> L-Glutamine. ATP + L-Glutamate + Ammonia <=> ADP + Orthophosphate + L-Glutamine (R00253, EC 6.3.1.2). Catalysed by glutamine synthetase: Rsph17029_0219, Rsph17029_0993, Rsph17029_1780, Rsph17029_2019, Rsph17029_2031.
Step 2: L-Glutamine <=> Carbamoyl phosphate. 2 ATP + L-Glutamine + HCO3- + H2O <=> 2 ADP + Orthophosphate + L-Glutamate + Carbamoyl phosphate (R00575, EC 6.3.5.5). Catalysed by carbamoyl-phosphate synthase large subunit: Rsph17029_2475; carbamoyl-phosphate synthase small subunit: Rsph17029_0524.
Step 3: Carbamoyl phosphate <=> L-Citrulline. Carbamoyl phosphate + L-Ornithine <=> Orthophosphate + L-Citrulline (R01398, EC 2.1.3.3). Catalysed by ornithine carbamoyltransferase: Rsph17029_0719.
Step 4: L-Citrulline <=> N-(L-Arginino)succinate. ATP + L-Citrulline + L-Aspartate <=> AMP + Diphosphate + N-(L-Arginino)succinate (R01954, EC 6.3.4.5). Catalysed by argininosuccinate synthase: Rsph17029_2873.
Step 5: N-(L-Arginino)succinate <=> L-Arginine. N-(L-Arginino)succinate <=> Fumarate + L-Arginine (R01086, EC 4.3.2.1). Catalysed by argininosuccinate lyase: Rsph17029_2381.
Step 6: L-Arginine <=> CO2 + Ammonia. Reaction R13308. No gene is listed for this step.

Reaction sequence 23 (genes listed for only part of it)
Step 1: L-Valine <=> 3-Methyl-2-oxobutanoic acid. Reaction R01214 (Rsph17029_0891, Rsph17029_2801, Rsph17029_2876), as in step 5 of reaction sequence 1.
Step 2: 3-Methyl-2-oxobutanoic acid <=> 2-Dehydropantoate. 5,10-Methylenetetrahydrofolate + 3-Methyl-2-oxobutanoic acid + H2O <=> Tetrahydrofolate + 2-Dehydropantoate (R01226, EC 2.1.2.11). Catalysed by 3-methyl-2-oxobutanoate hydroxymethyltransferase: Rsph17029_0402.
Step 3: 2-Dehydropantoate <=> (R)-Pantoate. (R)-Pantoate + NADP+ <=> 2-Dehydropantoate + NADPH + H+ (R02472, EC 1.1.1.169). Catalysed by 2-dehydropantoate 2-reductase: Rsph17029_0211.
Step 4: New starting compound: L-Aspartate <=> beta-Alanine. Reaction R00489. No gene is listed for this step.
Step 5: (R)-Pantoate + beta-Alanine <=> Pantothenate. ATP + (R)-Pantoate + beta-Alanine <=> AMP + Diphosphate + Pantothenate (R02473, EC 6.3.2.1). Catalysed by pantoate--beta-alanine ligase: Rsph17029_0403.

Further reactions
- Acetyl-CoA <=> Acetoacetyl-CoA. 2 Acetyl-CoA <=> CoA + Acetoacetyl-CoA (R00238, EC 2.3.1.9). Catalysed by acetyl-CoA C-acetyltransferase: Rsph17029_0022, Rsph17029_0872, Rsph17029_2401, Rsph17029_3921.
- trans-Anhydromevalonate 5-phosphate <=> Isopentenyl phosphate. trans-Anhydromevalonate 5-phosphate <=> Isopentenyl phosphate + CO2 (R12895, EC 4.1.1.126). Catalysed by flavin prenyltransferase: Rsph17029_2120.
- Demethylmenaquinol <=> Menaquinol. Demethylmenaquinol + S-Adenosyl-L-methionine <=> Menaquinol + S-Adenosyl-L-homocysteine (R09736, EC 2.1.1.163). Catalysed by demethylmenaquinone methyltransferase / 2-methoxy-6-polyprenyl-1,4-benzoquinol methylase: Rsph17029_0007.
- 2-Polyprenyl-6-methoxyphenol <=> 2-Methoxy-6-all-trans-polyprenyl-1,4-benzoquinol. 2-Polyprenyl-6-methoxyphenol + Oxygen <=> 2-Methoxy-6-all-trans-polyprenyl-1,4-benzoquinol + H2O (R12658, EC 1.14.13.-). Catalysed by 2-octaprenyl-6-methoxyphenol hydroxylase: Rsph17029_0142, Rsph17029_0518.
- D-Fructose 6-phosphate <=> D-Mannose 6-phosphate. D-Mannose 6-phosphate <=> D-Fructose 6-phosphate (R00772, EC 5.3.1.8). Catalysed by mannose-1-phosphate guanylyltransferase / mannose-6-phosphate isomerase: Rsph17029_2491.
- D-Mannose 6-phosphate <=> D-Mannose 1-phosphate (R01818, EC 5.4.2.8). Catalysed by phosphomannomutase: Rsph17029_2492.
- D-Mannose 1-phosphate <=> GDP-mannose. GTP + D-Mannose 1-phosphate <=> Diphosphate + GDP-mannose (R00885, EC 2.7.7.13). Catalysed by mannose-1-phosphate guanylyltransferase / mannose-6-phosphate isomerase: Rsph17029_2491.
- L-Galactose <=> L-Galactono-1,4-lactone. L-Galactose + NAD+ <=> L-Galactono-1,4-lactone + NADH + H+ (R07675, EC 1.1.1.122). Catalysed by D-threo-aldose 1-dehydrogenase: Rsph17029_1995.
- Glycine <=> 5-Aminolevulinate. Succinyl-CoA + Glycine <=> 5-Aminolevulinate + CoA + CO2 (R00830, EC 2.3.1.37). Catalysed by 5-aminolevulinate synthase: Rsph17029_1630, Rsph17029_3755.
- Uroporphyrinogen III <=> Precorrin 2. 2 S-Adenosyl-L-methionine + Uroporphyrinogen III <=> 2 S-Adenosyl-L-homocysteine + Precorrin 2 (R03194, EC 2.1.1.107). Catalysed by uroporphyrin-III C-methyltransferase: Rsph17029_0595, Rsph17029_1476.
- Anthraniloyl-CoA <=> 2-Methylquinolin-4-ol. Anthraniloyl-CoA + 2 Malonyl-CoA <=> 2-Methylquinolin-4-ol + 3 CO2 + 3 CoA (R12049, EC 2.3.1.-). Catalysed by acyl carrier protein: Rsph17029_0184, Rsph17029_1125, Rsph17029_1418.
- Indoleglycerol phosphate <=> Indole. Indoleglycerol phosphate <=> Indole + D-Glyceraldehyde 3-phosphate (R02340, EC 4.2.1.20). Catalysed by tryptophan synthase alpha chain: Rsph17029_2489; tryptophan synthase beta chain: Rsph17029_0165, Rsph17029_3270.
- L-Methionine <=> S-Adenosyl-L-methionine. Orthophosphate + Diphosphate + S-Adenosyl-L-methionine <=> ATP + L-Methionine + H2O (R00177, EC 2.5.1.6). Catalysed by S-adenosylmethionine synthetase: Rsph17029_3280.
- gamma-Carotene <=> 1'-Hydroxy-gamma-carotene. gamma-Carotene + H2O <=> 1'-Hydroxy-gamma-carotene (R07516, EC 4.2.1.131). Catalysed by carotenoid 1,2-hydratase: Rsph17029_1911.
- 1'-Hydroxy-1',2'-dihydro-beta,psi-caroten-4'-one <=> Thiothece-474. 1'-Hydroxy-1',2'-dihydro-beta,psi-caroten-4'-one + S-Adenosyl-L-methionine <=> Thiothece-474 + S-Adenosyl-L-homocysteine (R12753, EC 2.1.1.210). Catalysed by demethylspheroidene O-methyltransferase: Rsph17029_1908.
- L-Arogenate <=> L-Phenylalanine. L-Arogenate <=> L-Phenylalanine + H2O + CO2 (R00691, EC 4.2.1.51). Catalysed by prephenate dehydratase: Rsph17029_2361.
- L-Glutamate + L-Cysteine => gamma-L-Glutamyl-L-cysteine. ATP + L-Glutamate + L-Cysteine <=> ADP + Orthophosphate + gamma-L-Glutamyl-L-cysteine (R00894, EC 6.3.2.2). Catalysed by glutamate---cysteine ligase: Rsph17029_2665.
- L-Histidine => Hercynine. L-Histidine + 3 S-Adenosyl-L-methionine + H+ <=> Hercynine + 3 S-Adenosyl-L-homocysteine (R01169, EC 2.1.1.44). Catalysed by L-histidine Nalpha-methyltransferase: Rsph17029_3803.
- trans,trans-Farnesyl diphosphate <=> di-trans,poly-cis-Undecaprenyl diphosphate. trans,trans-Farnesyl diphosphate + 8 Isopentenyl diphosphate <=> di-trans,poly-cis-Undecaprenyl diphosphate + 8 Diphosphate (R06447, EC 2.5.1.31). Catalysed by undecaprenyl diphosphate synthase: Rsph17029_1364.
- trans,trans-Farnesyl diphosphate <=> all-trans-Octaprenyl diphosphate. trans,trans-Farnesyl diphosphate + 5 Isopentenyl diphosphate <=> all-trans-Octaprenyl diphosphate + 5 Diphosphate (R09248, EC 2.5.1.90). Catalysed by octaprenyl-diphosphate synthase: Rsph17029_2406.
- Acyl-carrier protein + Malonyl-CoA <=> Malonyl-[acyl-carrier protein]. Malonyl-CoA + Acyl-carrier protein <=> CoA + Malonyl-[acyl-carrier protein] (R01626, EC 2.3.1.39). Catalysed by [acyl-carrier-protein] S-malonyltransferase: Rsph17029_1340.
- Acetyl-CoA <=> Malonyl-CoA. ATP + Acetyl-CoA + HCO3- <=> ADP + Orthophosphate + Malonyl-CoA (R00742, EC 6.4.1.2). Catalysed by acetyl-CoA carboxylase, biotin carboxylase subunit: Rsph17029_1824; acetyl-CoA carboxylase carboxyl transferase subunit alpha: Rsph17029_0419; acetyl-CoA carboxylase carboxyl transferase subunit beta: Rsph17029_2588; acetyl-CoA carboxylase biotin carboxyl carrier protein: Rsph17029_1823.
- Acetaldehyde <=> Acetate. Acetaldehyde + NAD+ + H2O <=> Acetate + NADH + H+ (R00710, EC 1.2.1.3). Catalysed by aldehyde dehydrogenase (NAD+): Rsph17029_0157, Rsph17029_1032, Rsph17029_3472.
- Acetate <=> Acetyl-CoA. ATP + Acetate + CoA <=> AMP + Diphosphate + Acetyl-CoA (R00235, EC 6.2.1.1). Catalysed by acetyl-CoA synthetase: Rsph17029_2232.
- cis-beta-D-Glucosyl-2-hydroxycinnamate <=> cis-2-Hydroxycinnamate. cis-beta-D-Glucosyl-2-hydroxycinnamate + H2O <=> cis-2-Hydroxycinnamate + D-Glucose (R04998, EC 3.2.1.21). Catalysed by beta-glucosidase: Rsph17029_1520.
- Malonyl-CoA <=> Dodecanoyl-[acyl-carrier protein]. Malonyl-CoA + Acetyl-CoA <=> Dodecanoyl-[acyl-carrier protein] (R11671). Catalysed by 3-oxoacyl-[acyl-carrier protein] reductase: Rsph17029_0186, Rsph17029_1124, Rsph17029_1197, Rsph17029_3085, Rsph17029_3790; enoyl-[acyl-carrier protein] reductase I: Rsph17029_1019, Rsph17029_2916, Rsph17029_3913; [acyl-carrier-protein] S-malonyltransferase: Rsph17029_1340.
- L-Aspartate <=> Oxaloacetate. L-Aspartate + 2-Oxoglutarate <=> Oxaloacetate + L-Glutamate (R00355, EC 2.6.1.1). Catalysed by aspartate aminotransferase: Rsph17029_2422, Rsph17029_3084.
- Oxaloacetate <=> Phosphoenolpyruvate. ATP + Oxaloacetate <=> ADP + Phosphoenolpyruvate + CO2 (R00341, EC 4.1.1.49). Catalysed by phosphoenolpyruvate carboxykinase (ATP): Rsph17029_0313.
- Pyruvate <=> Phosphoenolpyruvate. ATP + Pyruvate <=> ADP + Phosphoenolpyruvate (R00200, EC 2.7.1.40). Catalysed by pyruvate kinase: Rsph17029_0412, Rsph17029_0497.
- Pyruvate <=> Acetyl-CoA. Pyruvate + CoA + NAD+ <=> Acetyl-CoA + CO2 + NADH + H+ (R00209, EC 1.2.1.104). Catalysed by pyruvate dehydrogenase E1 component subunit alpha: Rsph17029_1149; pyruvate dehydrogenase E1 component subunit beta: Rsph17029_1148; dihydrolipoyl dehydrogenase: Rsph17029_1614, Rsph17029_2622; pyruvate dehydrogenase E2 component (dihydrolipoyllysine-residue acetyltransferase): Rsph17029_1147.
- 4-Coumarate <=> 4-Hydroxystyrene. 4-Coumarate <=> 4-Hydroxystyrene + CO2 (R02952, EC 4.1.1.102). Catalysed by flavin prenyltransferase: Rsph17029_2120.
- L-Tyrosine <=> 3-(4-Hydroxyphenyl)pyruvate. L-Tyrosine + 2-Oxoglutarate <=> 3-(4-Hydroxyphenyl)pyruvate + L-Glutamate (R00734, EC 2.6.1.1, 2.6.1.57, 2.6.1.9). Catalysed by aspartate aminotransferase: Rsph17029_2422, Rsph17029_3084; histidinol-phosphate aminotransferase: Rsph17029_0694, Rsph17029_0959; aromatic-amino-acid transaminase: Rsph17029_2545.
- Geranylgeranyl diphosphate <=> Phytyl diphosphate. Geranylgeranyl diphosphate + 3 H+ + 3 NADPH <=> Phytyl diphosphate + 3 NADP+ (R02063, EC 1.3.1.83). Catalysed by geranylgeranyl diphosphate/geranylgeranyl-bacteriochlorophyllide a reductase: Rsph17029_1920.
- all-trans-Neurosporene <=> Chloroxanthin. all-trans-Neurosporene + H2O <=> Chloroxanthin (R07532, EC 4.2.1.131). Catalysed by carotenoid 1,2-hydratase: Rsph17029_1911.
- Chloroxanthin <=> 3,4-Dihydrospheroidene. Chloroxanthin + S-Adenosyl-L-methionine <=> 3,4-Dihydrospheroidene + S-Adenosyl-L-homocysteine (R07533, EC 2.1.1.210). Catalysed by demethylspheroidene O-methyltransferase: Rsph17029_1908.
- Chloroxanthin <=> Demethylspheroidene (R07534, EC 1.3.99.27). Catalysed by 1-hydroxycarotenoid 3,4-desaturase: Rsph17029_1910.
- Demethylspheroidene <=> Spheroidene. Demethylspheroidene + S-Adenosyl-L-methionine <=> Spheroidene + S-Adenosyl-L-homocysteine (R07535, EC 2.1.1.210). Catalysed by demethylspheroidene O-methyltransferase: Rsph17029_1908.
- Spheroidene <=> Hydroxyspheroidene. Spheroidene + H2O <=> Hydroxyspheroidene (R07536, EC 4.2.1.131). Catalysed by carotenoid 1,2-hydratase: Rsph17029_1911.
- Hydroxyspheroidene <=> Hydroxyspheroidenone. Hydroxyspheroidene + 2 Oxygen + 4 Reduced ferredoxin + 4 H+ <=> Hydroxyspheroidenone + 3 H2O + 4 Oxidized ferredoxin (R07538, EC 1.14.15.9). Catalysed by spheroidene monooxygenase: Rsph17029_1915.
- Spheroidene <=> Spheroidenone. Spheroidene + 2 Oxygen + 4 Reduced ferredoxin + 4 H+ <=> Spheroidenone + 3 H2O + 4 Oxidized ferredoxin (R07537, EC 1.14.15.9). Catalysed by spheroidene monooxygenase: Rsph17029_1915.
- Spheroidenone <=> Hydroxyspheroidenone. Spheroidenone + H2O <=> Hydroxyspheroidenone (R07539, EC 4.2.1.131). Catalysed by carotenoid 1,2-hydratase: Rsph17029_1911.
- Dimethylallyl diphosphate <=> tRNA containing 6-isopentenyladenosine. Dimethylallyl diphosphate + tRNA adenine <=> Diphosphate + tRNA containing 6-isopentenyladenosine (R01122, EC 2.5.1.75). Catalysed by tRNA dimethylallyltransferase: Rsph17029_1361.
- Dimethylallyl diphosphate <=> 1-Hydroxy-2-methyl-2-butenyl 4-diphosphate. Dimethylallyl diphosphate + 2 Oxidized ferredoxin + H2O <=> 1-Hydroxy-2-methyl-2-butenyl 4-diphosphate + 2 Reduced ferredoxin + 2 H+ (R08210, EC 1.17.7.4). Catalysed by 4-hydroxy-3-methylbut-2-en-1-yl diphosphate reductase: Rsph17029_0299.
- Menaquinone <=> Menaquinol. Menaquinone + H+ + NADH <=> Menaquinol + NAD+ (R02964, EC 1.6.5.2). Catalysed by NAD(P)H dehydrogenase (quinone): Rsph17029_3569, Rsph17029_3750; NAD(P)H dehydrogenase (quinone): Rsph17029_1010.
- Isochorismate <=> Salicylate. Isochorismate <=> Salicylate + Pyruvate (R06602, EC 4.2.99.21). Catalysed by isochorismate pyruvate lyase: Rsph17029_2315.
- Phylloquinol <=> Phylloquinone. Phylloquinone + NADH + H+ <=> Phylloquinol + NAD+ (R03816, EC 1.6.5.2). Catalysed by NAD(P)H dehydrogenase (quinone): Rsph17029_3569, Rsph17029_3750; NAD(P)H dehydrogenase (quinone): Rsph17029_1010.
- Diacetyl <=> (S)-Acetoin. Diacetyl + NADH + H+ <=> (S)-Acetoin + NAD+ (R09078, EC 1.1.1.304). Catalysed by meso-butanediol dehydrogenase / (S,S)-butanediol dehydrogenase / diacetyl reductase: Rsph17029_1031.
- 2-Oxoglutarate <=> Succinyl-CoA. 2-Oxoglutarate + CoA + NAD+ <=> Succinyl-CoA + CO2 + NADH + H+ (R08549, EC 1.2.1.105). Catalysed by 2-oxoglutarate dehydrogenase E1 component: Rsph17029_2625; dihydrolipoyl dehydrogenase: Rsph17029_1614, Rsph17029_2622; 2-oxoglutarate dehydrogenase E2 component (dihydrolipoamide succinyltransferase): Rsph17029_2624.
- L-Glutamate <=> 2-Oxoglutarate. 2 L-Glutamate + NADP+ <=> L-Glutamine + 2-Oxoglutarate + NADPH + H+ (R00114, EC 1.4.1.13). Catalysed by glutamate synthase (NADPH) large chain: Rsph17029_2807; glutamate synthase (NADPH) small chain: Rsph17029_2810.
- L-Glutamate <=> L-Glutamyl 5-phosphate. ATP + L-Glutamate <=> ADP + L-Glutamyl 5-phosphate (R00239, EC 2.7.2.11). Catalysed by glutamate 5-kinase: Rsph17029_3515.
- L-Glutamate <=> N-Acetyl-L-glutamate. Acetyl-CoA + L-Glutamate <=> CoA + N-Acetyl-L-glutamate (R00259, EC 2.3.1.1). Catalysed by glutamate N-acetyltransferase / amino-acid N-acetyltransferase: Rsph17029_2829.
- N-Acetyl-L-glutamate <=> N-Acetyl-L-glutamate 5-phosphate. ATP + N-Acetyl-L-glutamate <=> ADP + N-Acetyl-L-glutamate 5-phosphate (R02649, EC 2.7.2.8). Catalysed by acetylglutamate kinase: Rsph17029_2729.
- Uroporphyrinogen I <=> Coproporphyrinogen I. Uroporphyrinogen I <=> Coproporphyrinogen I + 4 CO2 (R04972, EC 4.1.1.37). Catalysed by uroporphyrinogen decarboxylase: Rsph17029_2335.
- Protoporphyrin <=> Magnesium protoporphyrin. ATP + Protoporphyrin + Magnesium cation + H2O <=> ADP + Orthophosphate + Magnesium protoporphyrin + 2 H+ (R03877, EC 6.6.1.1). Catalysed by magnesium chelatase subunit H: Rsph17029_1930; magnesium chelatase subunit D: Rsph17029_1917; magnesium chelatase subunit I: Rsph17029_1916.
- Magnesium protoporphyrin <=> Magnesium protoporphyrin monomethyl ester. S-Adenosyl-L-methionine + Magnesium protoporphyrin <=> S-Adenosyl-L-homocysteine + Magnesium protoporphyrin monomethyl ester (R04237, EC 2.1.1.11). Catalysed by magnesium-protoporphyrin O-methyltransferase: Rsph17029_1932.
- Magnesium protoporphyrin monomethyl ester <=> 13(1)-Hydroxy-magnesium-protoporphyrin IX 13-monomethyl ester. Magnesium protoporphyrin monomethyl ester + NADPH + H+ + Oxygen <=> 13(1)-Hydroxy-magnesium-protoporphyrin IX 13-monomethyl ester + NADP+ + H2O (R06265, EC 1.14.13.81). Catalysed by magnesium-protoporphyrin IX monomethyl ester (oxidative) cyclase: Rsph17029_1938.
- 13(1)-Hydroxy-magnesium-protoporphyrin IX 13-monomethyl ester <=> 13(1)-Oxo-magnesium-protoporphyrin IX 13-monomethyl ester. 13(1)-Hydroxy-magnesium-protoporphyrin IX 13-monomethyl ester + NADPH + H+ + Oxygen <=> 13(1)-Oxo-magnesium-protoporphyrin IX 13-monomethyl ester + NADP+ + 2 H2O (R06266, EC 1.14.13.81). Catalysed by magnesium-protoporphyrin IX monomethyl ester (oxidative) cyclase: Rsph17029_1938.
- 13(1)-Oxo-magnesium-protoporphyrin IX 13-monomethyl ester <=> Divinylprotochlorophyllide. 13(1)-Oxo-magnesium-protoporphyrin IX 13-monomethyl ester + NADPH + H+ + Oxygen <=> Divinylprotochlorophyllide + NADP+ + 2 H2O (R06267, EC 1.14.13.81). Catalysed by magnesium-protoporphyrin IX monomethyl ester (oxidative) cyclase: Rsph17029_1938.
- 13(1)-Oxo-magnesium-protoporphyrin IX 13-monomethyl ester <=> Divinylprotochlorophyllide. 13(1)-Oxo-magnesium-protoporphyrin IX 13-monomethyl ester + S-Adenosyl-L-methionine <=> Divinylprotochlorophyllide + 5'-Deoxyadenosine + L-Methionine (R06270, EC 1.21.98.3). Catalysed by anaerobic magnesium-protoporphyrin IX monomethyl ester cyclase: Rsph17029_1924.
- 13(1)-Hydroxy-magnesium-protoporphyrin IX 13-monomethyl ester <=> 13(1)-Oxo-magnesium-protoporphyrin IX 13-monomethyl ester. 13(1)-Hydroxy-magnesium-protoporphyrin IX 13-monomethyl ester + S-Adenosyl-L-methionine <=> 13(1)-Oxo-magnesium-protoporphyrin IX 13-monomethyl ester + 5'-Deoxyadenosine + L-Methionine (R06269, EC 1.21.98.3). Catalysed by anaerobic magnesium-protoporphyrin IX monomethyl ester cyclase: Rsph17029_1924.
- Magnesium protoporphyrin monomethyl ester <=> 13(1)-Hydroxy-magnesium-protoporphyrin IX 13-monomethyl ester. Magnesium protoporphyrin monomethyl ester + S-Adenosyl-L-methionine + H2O <=> 13(1)-Hydroxy-magnesium-protoporphyrin IX 13-monomethyl ester + 5'-Deoxyadenosine + L-Methionine (R06268, EC 1.21.98.3). Catalysed by anaerobic magnesium-protoporphyrin IX monomethyl ester cyclase: Rsph17029_1924.
- Heme <=> Heme O. Heme + H2O + trans,trans-Farnesyl diphosphate <=> Heme O + Diphosphate (R07411, EC 2.5.1.141). Catalysed by heme o synthase: Rsph17029_0475.
- Heme O <=> Heme A. Heme O + H2O + 2 Acceptor <=> Heme A + 2 Reduced acceptor (R07412, EC 1.17.99.9). Catalysed by heme a synthase: Rsph17029_3524.
- Heme <=> Biliverdin-IX-delta. Heme + 3 Reduced acceptor + 3 Oxygen <=> Biliverdin-IX-delta + CO + Fe2+ + 3 Acceptor + 3 H2O (R11816, EC 1.14.99.58). Catalysed by heme oxygenase (biliverdin-IX-beta and delta-forming): Rsph17029_2234.
- 3-Phospho-D-glycerate <=> 3-Phospho-D-glyceroyl phosphate. ATP + 3-Phospho-D-glycerate <=> ADP + 3-Phospho-D-glyceroyl phosphate (R01512, EC 2.7.2.3). Catalysed by phosphoglycerate kinase: Rsph17029_1152.
- 3-Phospho-D-glycerate <=> 3-Phosphonooxypyruvate. 3-Phospho-D-glycerate + NAD+ <=> 3-Phosphonooxypyruvate + NADH + H+ (R01513, EC 1.1.1.95). Catalysed by D-3-phosphoglycerate dehydrogenase / 2-oxoglutarate reductase: Rsph17029_0020, Rsph17029_3052, Rsph17029_3092.
- L-Serine <=> Pyruvate. L-Serine <=> Pyruvate + Ammonia (R00220, EC 4.3.1.17, 4.3.1.19). Catalysed by L-serine dehydratase: Rsph17029_2005; threonine dehydratase: Rsph17029_0926, Rsph17029_2872.
- L-Serine <=> O-Phospho-L-serine. O-Phospho-L-serine + H2O <=> L-Serine + Orthophosphate (R00582, EC 3.1.3.3). Catalysed by phosphoserine phosphatase: Rsph17029_0018.
- O-Phospho-L-serine <=> 3-Phosphonooxypyruvate. O-Phospho-L-serine + 2-Oxoglutarate <=> 3-Phosphonooxypyruvate + L-Glutamate (R04173, EC 2.6.1.52). Catalysed by phosphoserine aminotransferase: Rsph17029_0019.
- L-Cystathionine <=> L-Homocysteine. L-Cystathionine + H2O <=> L-Homocysteine + Ammonia + Pyruvate (R01286, EC 4.4.1.13). Catalysed by cysteine-S-conjugate beta-lyase: Rsph17029_3588; cysteine-S-conjugate beta-lyase: Rsph17029_2531.
- L-Homocysteine <=> L-Methionine. 5-Methyltetrahydrofolate + L-Homocysteine <=> Tetrahydrofolate + L-Methionine (R00946, EC 2.1.1.13). Catalysed by 5-methyltetrahydrofolate--homocysteine methyltransferase: Rsph17029_0799, Rsph17029_1410, Rsph17029_2997, Rsph17029_2998.
- 2-(2'-Methylthio)ethylmalic acid <=> 3-(2'-Methylthio)ethylmalic acid (R08620, EC 4.2.1.170). Catalysed by 3-isopropylmalate/(R)-2-methylmalate dehydratase large subunit: Rsph17029_2523.
- 2-Oxo-5-methylthiopentanoic acid <=> Homomethionine. 2-Oxo-5-methylthiopentanoic acid + L-Amino acid <=> Homomethionine + 2-Oxo acid (R08622, EC 2.6.1.-). Catalysed by branched-chain amino acid aminotransferase: Rsph17029_0891, Rsph17029_2801, Rsph17029_2876.
- D-Glycerate <=> 2-Phospho-D-glycerate. D-Glycerate + ATP <=> 2-Phospho-D-glycerate + ADP (R08572, EC 2.7.1.165). Catalysed by glycerate 2-kinase: Rsph17029_3797.
- 2-Phospho-D-glycerate <=> Phosphoenolpyruvate. 2-Phospho-D-glycerate <=> Phosphoenolpyruvate + H2O (R00658, EC 4.2.1.11). Catalysed by enolase 1/2/3: Rsph17029_1159.
- 2-Phospho-D-glycerate <=> 3-Phospho-D-glycerate (R01518, EC 5.4.2.12). Catalysed by 2,3-bisphosphoglycerate-independent phosphoglycerate mutase: Rsph17029_2593.
- Ammonia <=> L-Glutamine. L-Glutamine + H2O <=> L-Glutamate + Ammonia (R00256, EC 3.5.1.2, 6.3.5.5). Catalysed by carbamoyl-phosphate synthase large subunit: Rsph17029_2475; carbamoyl-phosphate synthase small subunit: Rsph17029_0524; phosphoribosylformylglycinamidine synthase subunit PurQ / glutaminase: Rsph17029_0803.
- L-Proline <=> (S)-1-Pyrroline-5-carboxylate. L-Proline + NAD+ <=> (S)-1-Pyrroline-5-carboxylate + NADH + H+ (R01248, EC 1.5.1.2). Catalysed by pyrroline-5-carboxylate reductase: Rsph17029_3009.
- L-Proline <=> (S)-1-Pyrroline-5-carboxylate. L-Proline + NADP+ <=> (S)-1-Pyrroline-5-carboxylate + NADPH + H+ (R01251, EC 1.5.1.2). Catalysed by pyrroline-5-carboxylate reductase: Rsph17029_3009.
- L-Proline <=> (S)-1-Pyrroline-5-carboxylate. L-Proline + Quinone <=> (S)-1-Pyrroline-5-carboxylate + Hydroquinone (R01253, EC 1.5.5.2). Catalysed by RHH-type transcriptional regulator, proline utilization regulon repressor / proline dehydrogenase / delta 1-pyrroline-5-carboxylate dehydrogenase: Rsph17029_0838.
- ATP + Glycerol <=> ADP + sn-Glycerol 3-phosphate (R00847, EC 2.7.1.30). Catalysed by glycerol kinase: Rsph17029_1320.
- Links D-Glyceraldehyde and D-Glycerate. D-Glyceraldehyde + NAD+ + H2O <=> D-Glycerate + NADH + H+ (R01752, EC 1.2.1.3). Catalysed by aldehyde dehydrogenase (NAD+): Rsph17029_0157, Rsph17029_1032, Rsph17029_3472.
- CDP-diacylglycerol <=> Phosphatidylserine. CDP-diacylglycerol + L-Serine <=> CMP + Phosphatidylserine (R01800, EC 2.7.8.8). Catalysed by CDP-diacylglycerol---serine O-phosphatidyltransferase: Rsph17029_2375.
- Phosphatidylserine <=> Phosphatidylethanolamine. Phosphatidylserine <=> Phosphatidylethanolamine + CO2 (R02055, EC 4.1.1.65). Catalysed by phosphatidylserine decarboxylase: Rsph17029_2374.
- Phosphatidylethanolamine <=> Phosphatidate. Phosphatidylethanolamine + H2O <=> Ethanolamine + Phosphatidate (R02051, EC 3.1.4.4). Catalysed by phospholipase D1/2: Rsph17029_1749.
- Phosphatidate <=> CDP-diacylglycerol. CTP + Phosphatidate <=> Diphosphate + CDP-diacylglycerol (R01799, EC 2.7.7.41). Catalysed by phosphatidate cytidylyltransferase: Rsph17029_1365.
- CDP-diacylglycerol <=> Phosphatidylcholine. CDP-diacylglycerol + Choline <=> CMP + Phosphatidylcholine (R05794, EC 2.7.8.24). Catalysed by phosphatidylcholine synthase: Rsph17029_2217.
- Phosphatidylcholine <=> Phosphatidate. Phosphatidylcholine + H2O <=> Phosphatidate + Choline (R01310, EC 3.1.4.4). Catalysed by phospholipase D1/2: Rsph17029_1749.
- Phosphatidate <=> 1-Acyl-sn-glycerol 3-phosphate. Phosphatidate + CoA <=> 1-Acyl-sn-glycerol 3-phosphate + Acyl-CoA (R02241, EC 2.3.1.51). Catalysed by 1-acyl-sn-glycerol-3-phosphate acyltransferase: Rsph17029_2389.
- 1,2-Diacyl-sn-glycerol <=> Phosphatidate. ATP + 1,2-Diacyl-sn-glycerol <=> ADP + Phosphatidate (R02240, EC 2.7.1.107). Catalysed by diacylglycerol kinase (ATP): Rsph17029_3813.
- Phosphatidylethanolamine <=> Phosphatidyl-N-methylethanolamine. S-Adenosyl-L-methionine + Phosphatidylethanolamine <=> S-Adenosyl-L-homocysteine + Phosphatidyl-N-methylethanolamine (R02056, EC 2.1.1.17). Catalysed by phosphatidylethanolamine/phosphatidyl-N-methylethanolamine N-methyltransferase: Rsph17029_2376.
- Phosphatidyl-N-methylethanolamine <=> Phosphatidyl-N-dimethylethanolamine. S-Adenosyl-L-methionine + Phosphatidyl-N-methylethanolamine <=> S-Adenosyl-L-homocysteine + Phosphatidyl-N-dimethylethanolamine (R03424, EC 2.1.1.71). Catalysed by phosphatidylethanolamine/phosphatidyl-N-methylethanolamine N-methyltransferase: Rsph17029_2376.
- Phosphatidyl-N-dimethylethanolamine <=> Phosphatidylcholine. S-Adenosyl-L-methionine + Phosphatidyl-N-dimethylethanolamine <=> S-Adenosyl-L-homocysteine + Phosphatidylcholine (R01320, EC 2.1.1.71). Catalysed by phosphatidylethanolamine/phosphatidyl-N-methylethanolamine N-methyltransferase: Rsph17029_2376.
- ADP <=> ATP. ATP + NDP <=> ADP + Nucleoside triphosphate (R00331, EC 2.7.4.6). Catalysed by nucleoside-diphosphate kinase: Rsph17029_1538.
- L-Glutamate 5-semialdehyde <=> L-Glutamyl 5-phosphate. L-Glutamate 5-semialdehyde + Orthophosphate + NADP+ <=> L-Glutamyl 5-phosphate + NADPH + H+ (R03313, EC 1.2.1.41). Catalysed by glutamate-5-semialdehyde dehydrogenase: Rsph17029_3516.
- N-Acetyl-L-glutamate 5-semialdehyde <=> N-Acetyl-L-glutamate 5-phosphate. N-Acetyl-L-glutamate 5-semialdehyde + Orthophosphate + NADP+ <=> N-Acetyl-L-glutamate 5-phosphate + NADPH + H+ (R03443, EC 1.2.1.38). Catalysed by N-acetyl-gamma-glutamyl-phosphate reductase: Rsph17029_1592.

Name of this pathway: Biosynthesis of secondary metabolites - Cereibacter sphaeroides ATCC 17029
KEGG pathway rsh01110
